One subsystem of ec042 (PaulineGHG/aucomana), a genome-scale metabolic model of an organism or community that the file does not name: 6 reactions and 28 genes.

1. 2-oxoglutarate dehydrogenase complex
   2-oxoglutarate + coenzyme A + NAD+ → CO2 + NADH + succinyl-CoA  (cytosol)
   Genes: (EC042_0743) or (EC042_0744) or (EC042_4104 and EC042_0115)

2. succinyl-CoA synthetase beta chain
   succinate + coenzyme A + ATP ⇌ succinyl-CoA + ADP + phosphate  (cytosol)
   Genes: (EC042_0745) or (EC042_0746)

3. aspartate aminotransferase
   L-aspartate + 2-oxoglutarate ⇌ oxaloacetate + L-glutamate  (cytosol)
   Genes: (EC042_1567) or (EC042_1019) or (EC042_2531) or (EC042_2598)

4. NAD-dependent malic enzyme
   (S)-malate + NAD+ ⇌ oxaloacetate + NADH + H+  (cytosol)
   Genes: (EC042_3521) or (EC042_1612) or (EC042_0891) or (EC042_2451) or (EC042_3881)

5. fumarate hydratase class I, aerobic
   (S)-malate ⇌ H2O + fumarate  (cytosol)
   Genes: (EC042_1780) or (EC042_1779) or (EC042_4487) or (EC042_0749)

6. fumarate reductase
   an electron-transfer quinone + succinate ⇌ an electron-transfer quinol + fumarate  (cytosol)
   Genes: (EC042_4630) or (EC042_0742) or (EC042_4629) or (EC042_0741) or (EC042_0111) or (EC042_4627) or (EC042_0740) or (EC042_4628) or (EC042_0739)

Genes: EC042_0743, EC042_0744, EC042_4104, EC042_0115, EC042_1567, EC042_1019, EC042_2531, EC042_2598, EC042_1780, EC042_1779, EC042_4487, EC042_0749, EC042_3521, EC042_1612, EC042_0891, EC042_2451, EC042_3881, EC042_4630, EC042_0742, EC042_4629, EC042_0741, EC042_0111, EC042_4627, EC042_0740, EC042_4628, EC042_0739, EC042_0745, EC042_0746

Subsystem: TCA cycle VIII (Chlamydia)